Nitrogen metabolism - Actinoalloteichus sp. AHMU CJ021
KEGG pathway acta00910
Organism: Actinoalloteichus sp. AHMU CJ021 (Prokaryotes > Bacteria > Actinomycetota > Actinoalloteichus)
Projected from a reference pathway through KEGG orthologs, so not all of it need apply to this organism.
Only part of this genome's gene assignments is listed here.
Class: Metabolism > Energy metabolism

The biological process of the nitrogen cycle is a complex interplay among different microorganisms catalyzing different reactions, where nitrogen is found in various oxidation states ranging from +5 in nitrate to -3 in ammonia. The core nitrogen cycle involves four reduction pathways and two oxidation pathways. Nitrogen fixation is the process of reducing atmospheric molecular nitrogen to ammonia, a biologically useful reduced form incorporated into amino acids and other vital compounds. The ability of fixing atmospheric nitrogen by the nitrogenase enzyme complex is present in restricted prokaryotes (diazotrophs). The other reduction pathways are assimilatory nitrate reduction and dissimilatory nitrate reduction both for conversion to ammonia, and denitrification. Denitrification is a respiration in which nitrate or nitrite is reduced as a terminal electron acceptor under low oxygen or anoxic conditions, producing gaseous nitrogen compounds (N2, NO and N2O) to the atmosphere. The two oxidation pathways are nitrification and anaerobic ammonium oxidation (anammox). Nitrification is the oxidation of ammonia (NH3) with oxygen into nitrite followed by the oxidation of nitrite into nitrate. The first step is performed by ammonia-oxidizing microorganisms (e.g., Nitrosomonas and Nitrosococcus) and the second step by nitrite-oxidizing microorganisms (e.g., Nitrobacter). Anammox is a biochemical process of oxidizing ammonium (NH4+) into dinitrogen gas (N2) using nitrite as an electron acceptor. It occurs in the anammoxosome, a membrane bound compartment inside the cytoplasm, of anammox bacteria (e.g., Planctomycetes).

## Reactions
- Nitrite => Ammonia. Ammonia + 3 NAD+ + 2 H2O <=> Nitrite + 3 NADH + 3 H+ (R00787, EC 1.7.1.15). Catalysed by nitrite reductase (NADH) small subunit: nirD (C1701_18050).
- Ammonia => L-Glutamine. ATP + L-Glutamate + Ammonia <=> ADP + Orthophosphate + L-Glutamine (R00253, EC 6.3.1.2). Catalysed by glutamine synthetase: glnA (C1701_05720), C1701_05770.
- L-Glutamate <=> Ammonia. L-Glutamate + NAD+ + H2O <=> 2-Oxoglutarate + Ammonia + NADH + H+ (R00243, EC 1.4.1.2). Catalysed by glutamate dehydrogenase: C1701_18225.
- L-Glutamate <=> Ammonia. L-Glutamate + NADP+ + H2O <=> 2-Oxoglutarate + Ammonia + NADPH + H+ (R00248, EC 1.4.1.13). Catalysed by glutamate synthase (NADPH) large chain: C1701_03890; glutamate synthase (NADPH) small chain: gltD (C1701_03885).
- L-Glutamine => L-Glutamate. 2 L-Glutamate + NADP+ <=> L-Glutamine + 2-Oxoglutarate + NADPH + H+ (R00114, EC 1.4.1.13). Catalysed by glutamate synthase (NADPH) large chain: C1701_03890; glutamate synthase (NADPH) small chain: gltD.
